Cardiolipin Biosynthesis CL(22:5(4Z,7Z,10Z,13Z,16Z)/18:1(9Z)/22:5(4Z,7Z,10Z,13Z,16Z)/22:5(4Z,7Z,10Z,13Z,16Z)) (SMP0080113, PW081129)

Organism: Bos taurus
Category: Metabolic

Reactions and transport
1. NADH + Dihydroxyacetone phosphate + Hydrogen Ion => NAD + Glycerol 3-phosphate; catalysed by Glycerol-3-phosphate dehydrogenase [NAD(+)], cytoplasmic (GPD1)
2. Osbondoyl-CoA + Glycerol 3-phosphate => Coenzyme A + LPA(22:5(4Z,7Z,10Z,13Z,16Z)/0:0); catalysed by Dihydroxyacetone phosphate acyltransferase (GNPAT)
3. Oleoyl-CoA + LPA(22:5(4Z,7Z,10Z,13Z,16Z)/0:0) => Coenzyme A + PA(22:5(4Z,7Z,10Z,13Z,16Z)/18:1(9Z)); catalysed by 1-acyl-sn-glycerol-3-phosphate acyltransferase delta (AGPAT4)
4. Transport: PA(22:5(4Z,7Z,10Z,13Z,16Z)/18:1(9Z)) [Mitochondrial Outer Membrane] => PA(22:5(4Z,7Z,10Z,13Z,16Z)/18:1(9Z)) [Mitochondrial Inner Membrane]
5. PA(22:5(4Z,7Z,10Z,13Z,16Z)/18:1(9Z)) + Cytidine triphosphate => CDP-DG(22:5(4Z,7Z,10Z,13Z,16Z)/18:1(9Z)) + Pyrophosphate; catalysed by Phosphatidate cytidylyltransferase 2 (CDS2); EC 2.7.7.41
6. CDP-DG(22:5(4Z,7Z,10Z,13Z,16Z)/18:1(9Z)) + Glycerol 3-phosphate => Cytidine monophosphate + PGP(22:5(4Z,7Z,10Z,13Z,16Z)/18:1(9Z)); catalysed by CDP-diacylglycerol--glycerol-3-phosphate 3-phosphatidyltransferase, mitochondrial (PGS1); EC 2.7.8.5
7. Water + PGP(22:5(4Z,7Z,10Z,13Z,16Z)/18:1(9Z)) => PG(22:5(4Z,7Z,10Z,13Z,16Z)/18:1(9Z)) + Phosphate; catalysed by Protein tyrosine phosphatase, mitochondrial 1 (PTPMT1)
8. CDP-DG(22:5(4Z,7Z,10Z,13Z,16Z)/22:5(4Z,7Z,10Z,13Z,16Z)) + PG(22:5(4Z,7Z,10Z,13Z,16Z)/18:1(9Z)) => Cytidine monophosphate + CL(22:5(4Z,7Z,10Z,13Z,16Z)/18:1(9Z)/22:5(4Z,7Z,10Z,13Z,16Z)/22:5(4Z,7Z,10Z,13Z,16Z)); catalysed by CRLS1 protein (CRLS1)

Linked pathways
Glycolysis via Dihydroxyacetone phosphate

Proteins
Glycerol-3-phosphate dehydrogenase [NAD(+)], cytoplasmic (GPD1, Q5EA88); Phosphatidate cytidylyltransferase 2 (CDS2, A0JNC1); Dihydroxyacetone phosphate acyltransferase (GNPAT, A4IF87); CDP-diacylglycerol--glycerol-3-phosphate 3-phosphatidyltransferase, mitochondrial (PGS1, Q2KJ28); CRLS1 protein (CRLS1, A5PJS7); Protein tyrosine phosphatase, mitochondrial 1 (PTPMT1, Q2NKZ7); 1-acyl-sn-glycerol-3-phosphate acyltransferase delta (AGPAT4, Q5E9R2)

Metabolites
CDP-DG(22:5(4Z,7Z,10Z,13Z,16Z)/18:1(9Z)); CDP-DG(22:5(4Z,7Z,10Z,13Z,16Z)/22:5(4Z,7Z,10Z,13Z,16Z)); CL(22:5(4Z,7Z,10Z,13Z,16Z)/18:1(9Z)/22:5(4Z,7Z,10Z,13Z,16Z)/22:5(4Z,7Z,10Z,13Z,16Z)); Coenzyme A; Cytidine monophosphate; Cytidine triphosphate; Dihydroxyacetone phosphate; Glycerol 3-phosphate; Hydrogen Ion; LPA(22:5(4Z,7Z,10Z,13Z,16Z)/0:0); NAD; NADH; Oleoyl-CoA; Osbondoyl-CoA; PA(22:5(4Z,7Z,10Z,13Z,16Z)/18:1(9Z)); PG(22:5(4Z,7Z,10Z,13Z,16Z)/18:1(9Z)); PGP(22:5(4Z,7Z,10Z,13Z,16Z)/18:1(9Z)); Phosphate; Pyrophosphate; Water

Description
Cardiolipin (CL) is an important component of the inner mitochondrial membrane where it constitutes about 20% of the total lipid composition. It is essential for the optimal function of numerous enzymes that are involved in mitochondrial energy metabolism. (Wikipedia) Cardiolipin biosynthesis occurs mainly in the mitochondria, but there also exists an alternative synthesis route for CDP-diacylglycerol that takes place in the endoplasmic reticulum. This second route may supplement this pathway. All membrane-localized enzymes are coloured dark green in the image. First, dihydroxyacetone phosphate (or glycerone phosphate) from glycolysis is used by the cytosolic enzyme glycerol-3-phosphate dehydrogenase [NAD(+)] to synthesize sn-glycerol 3-phosphate. Second, the mitochondrial outer membrane enzyme glycerol-3-phosphate acyltransferase esterifies an acyl-group to the sn-1 position of sn-glycerol 3-phosphate to form 1-acyl-sn-glycerol 3-phosphate (lysophosphatidic acid or LPA). Third, the enzyme 1-acyl-sn-glycerol-3-phosphate acyltransferase converts LPA into phosphatidic acid (PA or 1,2-diacyl-sn-glycerol 3-phosphate) by esterifying an acyl-group to the sn-2 position of the glycerol backbone. PA is then transferred to the inner mitochondrial membrane to continue cardiolipin synthesis. Fourth, magnesium-dependent phosphatidate cytidylyltransferase catalyzes the conversion of PA into CDP-diacylglycerol. Fifth, CDP-diacylglycerol--glycerol-3-phosphate 3-phosphatidyltransferase synthesizes phosphatidylglycerophosphate (PGP). Sixth, phosphatidylglycerophosphatase and protein-tyrosine phosphatase dephosphorylates PGP to form phosphatidylglycerol (PG). Last, cardiolipin synthase catalyzes the synthesis of cardiolipin by transferring a phosphatidyl group from a second CDP-diacylglycerol to PG. It requires a divalent metal cation cofactor.